Anabaena_variabilis_ATCC_29413_net_KBase_model (jackmeersman/ComputationalBiologyResearch): Reactions with no subsystem (part 3 of 3)
Organism: Trichormus variabilis ATCC 29413
403 reactions and 358 genes.

reaction | equation | compartment | EC | gene rule | PMID
rxn03406_c0: Undecaprenyl-diphospho-N-acetylmuramoyl-(N-acetylglucosamine)- | ATP + NH3 + Undecaprenyl-diphospho-N-acetylmuramoyl-(N-acetylglucosamine)-L-alanyl-D-glutamyl-L-lysyl-D-alanyl-D-alanine -> ADP + Phosphate + H+ + Undecaprenyl-diphospho-N-acetylmuramoyl-(N-acetylglucosamine)-L-alanyl-D-glutaminyl-L-lysyl-D-alanyl-D-alanine | cytosol_0 | 6.3.1.2 | kb|g.472.peg.4906 | -
rxn05448_c0: 10-methyl-trans-undec-2-enoyl-ACP:NAD+ oxidoreductase (A-specific) | NADH + H+ + 10-methyl-trans-undec-2-enoyl-ACP -> NAD + 10-methyl-undecanoyl-ACP | cytosol_0 | 1.3.1.0 | kb|g.472.peg.1683 or kb|g.472.peg.3599 or kb|g.472.peg.2484 | -
rxn05425_c0: 10-methyl-undecanoyl-ACP:malonyl-[acyl-carrier-protein] C-acyltransferase (decarboxylating) | Malonyl-acyl-carrierprotein- + 10-methyl-undecanoyl-ACP -> CO2 + ACP + 12-methyl-3-oxo-tridecanoyl-ACP | cytosol_0 | 2.3.1.0 | (kb|g.472.peg.533) and (kb|g.472.peg.1059 or kb|g.472.peg.4738 or kb|g.472.peg.5497) | -
rxn05426_c0: 12-methyl-3-oxo-tridecanoyl-ACP:NADP+ oxidoreductase | NADPH + H+ + 12-methyl-3-oxo-tridecanoyl-ACP <-> NADP + 12-methyl-3-hydroxy-tridecanoyl-ACP | cytosol_0 | 1.1.1.0 | kb|g.472.peg.2812 or kb|g.472.peg.3715 or kb|g.472.peg.3035 or kb|g.472.peg.1317 or kb|g.472.peg.3629 or kb|g.472.peg.4987 or kb|g.472.peg.4114 or kb|g.472.peg.5535 or kb|g.472.peg.2541 or kb|g.472.peg.999 or kb|g.472.peg.5260 or kb|g.472.peg.1952 | -
rxn05446_c0: 6-methyl-trans-hept-2-enoyl-ACP:NAD+ oxidoreductase (A-specific) | NADH + H+ + 6-methyl-trans-hept-2-enoyl-ACP -> NAD + 6-methyl-heptanoyl-ACP | cytosol_0 | 1.3.1.0 | kb|g.472.peg.3599 or kb|g.472.peg.1683 or kb|g.472.peg.2484 | -
rxn05417_c0: 6-methyl-heptanoyl-ACP:malonyl-[acyl-carrier-protein] C-acyltransferase (decarboxylating) | Malonyl-acyl-carrierprotein- + 6-methyl-heptanoyl-ACP -> CO2 + ACP + 8-methyl-3-oxo-nonanoyl-ACP | cytosol_0 | 2.3.1.0 | (kb|g.472.peg.5497 or kb|g.472.peg.1059 or kb|g.472.peg.4738) and (kb|g.472.peg.533) | -
rxn05418_c0: 8-methyl-3-oxo-nonanoyl-ACP:NADP+ oxidoreductase | NADPH + H+ + 8-methyl-3-oxo-nonanoyl-ACP <-> NADP + 8-methyl-3-hydroxy-nonanoyl-ACP | cytosol_0 | 1.1.1.0 | kb|g.472.peg.3629 or kb|g.472.peg.4987 or kb|g.472.peg.2812 or kb|g.472.peg.3035 or kb|g.472.peg.3715 or kb|g.472.peg.1317 or kb|g.472.peg.2541 or kb|g.472.peg.999 or kb|g.472.peg.5260 or kb|g.472.peg.1952 or kb|g.472.peg.4114 or kb|g.472.peg.5535 | -
rxn09562_c0: guanylate kinase (GMP:dATP) | H+ + dATP + GMP <-> GDP + dADP | cytosol_0 | - | kb|g.472.peg.2786 | -
rxn03282_c0: rxn03282 | NAD + 5beta-Cholestane-3alpha,7alpha,26-triol <-> NADH + H+ + 3alpha,7alpha-Dihydroxy-5beta-cholestan-26-al | cytosol_0 | 1.1.1.1 | kb|g.472.peg.3968 | -
rxn13784_c0: RNA transcription | -> RNA transcription | cytosol_0 | - | (kb|g.472.peg.2962) and (kb|g.472.peg.3732) and (kb|g.472.peg.2440) and (kb|g.472.peg.2250) and (kb|g.472.peg.1928 or kb|g.472.peg.1569) and (kb|g.472.peg.734) and (kb|g.472.peg.3595) | -
rxn02936_c0: 3-Phospho-D-erythronate hydro-lyase | 3-Phospho-D-erythronate <-> H2O + Phosphoenol-4-deoxy-3-tetrulosonate | cytosol_0 | 4.2.1.11 | kb|g.472.peg.5080 | -
rxn00058_c0: Ferrocytochrome-c:oxygen oxidoreductase | O2 + 4 H+ + 4 Cytochrome c2+ <-> 2 H2O + 4 Cytochrome c3+ | cytosol_0 | 1.7.2.1, 1.9.3.1 | ((kb|g.472.peg.3072 or kb|g.472.peg.4533 or kb|g.472.peg.3726 or kb|g.472.peg.1055 or kb|g.472.peg.525)) or ((kb|g.472.peg.4688 or kb|g.472.peg.1183 or kb|g.472.peg.3639 or kb|g.472.peg.3984 or kb|g.472.peg.402)) or ((kb|g.472.peg.858 or kb|g.472.peg.3730 or kb|g.472.peg.1028 or kb|g.472.peg.4296 or kb|g.472.peg.2991)) | -
rxn03065_c0: S Adenosyl L methionine Nalpha Nalpha dimethyl L histidine Nalpha methyltransferase | S-Adenosyl-L-methionine + Nalpha,Nalpha-Dimethyl-L-histidine <-> S-Adenosyl-homocysteine + H+ + Hercynine | cytosol_0 | 2.1.1.44 | kb|g.472.peg.3698 | -
rxn06372_c0: S Adenosyl L methionine unsaturated phospholipid methyltransferase methenylating | S-Adenosyl-L-methionine + Phospholipid olefinic fatty acid <-> S-Adenosyl-homocysteine + H+ + Phospholipid methylene fatty acid | cytosol_0 | 2.1.1.16 | kb|g.472.peg.2642 | -
rxn04046_c0: Cobalt precorrin 2 C20 methyltransferase | S-Adenosyl-L-methionine + 2 H+ + Cobalt-precorrin 2 <-> S-Adenosyl-homocysteine + Cobalt-precorrin 3 | cytosol_0 | 2.1.1.151 | kb|g.472.peg.151 | -
rxn04016_c0: S adenosyl L methionine E prop 1 ene 1 2 3 tricarboxylate 2 O methyltransferase | S-Adenosyl-L-methionine + trans-Aconitate <-> S-Adenosyl-homocysteine + (E)-3-(Methoxycarbonyl)pent-2-enedioate | cytosol_0 | 2.1.1.144 | kb|g.472.peg.3824 | -
rxn02379_c0: alpha-D-Hexose 1-phosphate 1,6-phosphomutase | alpha-D-Hexose 1-phosphate <-> alpha-D-Hexose 6-phosphate | cytosol_0 | 5.4.2.2 | kb|g.472.peg.2571 or kb|g.472.peg.3266 | -
rxn01133_c0: Acetyl-CoA:maltose O-acetyltransferase | Acetyl-CoA + Maltose -> CoA + Acetyl-maltose | cytosol_0 | 2.3.1.79 | ((kb|g.472.peg.4370)) or ((kb|g.472.peg.4558)) | -
rxn12643_c0: aminopeptidase | H2O + Ala-Leu -> L-Alanine + L-Leucine | cytosol_0 | 3.4.13.18 | ((kb|g.472.peg.830 or kb|g.472.peg.4208)) or ((kb|g.472.peg.33)) or ((kb|g.472.peg.2735)) or ((kb|g.472.peg.2735)) | -
rxn02334_c0: 3',5'-Cyclic-nucleotide 5'-nucleotidohydrolase | H2O + 3',5'-Cyclic nucleotide <-> Nucleoside 5'-phosphate | cytosol_0 | 3.1.4.17 | kb|g.472.peg.1764 | -
rxn02132_c0: 7,8-Dihydrobiopterin:NADP+ oxidoreductase | NADP + 7,8-Dihydrobiopterin <-> NADPH + H+ + Sepiapterin | cytosol_0 | 1.1.1.153 | kb|g.472.peg.1251 | -
rxn05872_c0: Secondary_alcohol:NAD+ oxidoreductase | NAD + Secondary alcohol <-> NADH + H+ + Ketone | cytosol_0 | 1.1.1.1 | kb|g.472.peg.3968 | -
rxn05251_c0: FACOAL170(anteiso) | ATP + CoA + fa12 -> PPi + AMP + fa12coa | cytosol_0 | 6.2.1.3 | kb|g.472.peg.4315 or kb|g.472.peg.4364 or kb|g.472.peg.4616 or kb|g.472.peg.4377 or kb|g.472.peg.3501 or kb|g.472.peg.1917 or kb|g.472.peg.3041 or kb|g.472.peg.1435 or kb|g.472.peg.3697 or kb|g.472.peg.1075 or kb|g.472.peg.1417 or kb|g.472.peg.3993 or kb|g.472.peg.3375 or kb|g.472.peg.4521 or kb|g.472.peg.1179 or kb|g.472.peg.3093 | -
rxn12224_c0: 2-octaprenyl-6-methoxyphenol hydroxylase | O2 + 2-Octaprenyl-6-methoxyphenol -> H2O + 2-Octaprenyl-6-methoxy-1,4-benzoquinone | cytosol_0 | - | kb|g.472.peg.1366 | -
rxn13782_c0: Protein biosynthesis | -> Protein biosynthesis | cytosol_0 | - | (kb|g.472.peg.1514) and (kb|g.472.peg.855) and (kb|g.472.peg.3661) and (kb|g.472.peg.3928) and (kb|g.472.peg.761) and (kb|g.472.peg.4121) and (kb|g.472.peg.876) and (kb|g.472.peg.2205) and (kb|g.472.peg.1577) and (kb|g.472.peg.3145) and (kb|g.472.peg.4638) and (kb|g.472.peg.355) and (kb|g.472.peg.693) and (kb|g.472.peg.3690) and (kb|g.472.peg.169) and (kb|g.472.peg.20) and (kb|g.472.peg.735) and (kb|g.472.peg.699) and (kb|g.472.peg.189) and (kb|g.472.peg.1267) and (kb|g.472.peg.147) and (kb|g.472.peg.5450 or kb|g.472.peg.765) and (kb|g.472.peg.4663) and (kb|g.472.peg.316) and (kb|g.472.peg.608) and (kb|g.472.peg.3853) and (kb|g.472.peg.5167) and (kb|g.472.peg.406) and (kb|g.472.peg.2949) and (kb|g.472.peg.4135) and (kb|g.472.peg.3778) and (kb|g.472.peg.746) and (kb|g.472.peg.3046) and (kb|g.472.peg.273) and (kb|g.472.peg.3653) and (kb|g.472.peg.4286) and (kb|g.472.peg.3829) and (kb|g.472.peg.1538) and (kb|g.472.peg.696) and (kb|g.472.peg.8) and (kb|g.472.peg.1167) and (kb|g.472.peg.1498) and (kb|g.472.peg.1339) and (kb|g.472.peg.162) and (kb|g.472.peg.1269) and (kb|g.472.peg.3744) and (kb|g.472.peg.4276) and (kb|g.472.peg.2749) and (kb|g.472.peg.599) and (kb|g.472.peg.596) and (kb|g.472.peg.4297 or kb|g.472.peg.2428 or kb|g.472.peg.4682) and (kb|g.472.peg.3013) and (kb|g.472.peg.5120) and (kb|g.472.peg.2777) and (kb|g.472.peg.1655) and (kb|g.472.peg.136) and (kb|g.472.peg.1020) and (kb|g.472.peg.1373) and (kb|g.472.peg.22) and (kb|g.472.peg.839) and (kb|g.472.peg.4879) and (kb|g.472.peg.1703) and (kb|g.472.peg.426) and (kb|g.472.peg.1744) and (kb|g.472.peg.1942) and (kb|g.472.peg.2368) and (kb|g.472.peg.588) and (kb|g.472.peg.884) and (kb|g.472.peg.109) and (kb|g.472.peg.1382) and (kb|g.472.peg.2963) and (kb|g.472.peg.3284) and (kb|g.472.peg.901) and (kb|g.472.peg.131) and (kb|g.472.peg.2814) | -
rxn08847_c0: Lysophospholipase L2 (2-acylglycerophosphoglycerol, n-C14:1) | H2O + 2-Acyl-sn-glycero-3-phosphoglycerol tetradec-7-enoyl -> H+ + Glycerophosphoglycerol + tetradecenoate | cytosol_0 | 3.1.1.5 | kb|g.472.peg.4645 | -
rxn06356_c0: [Acetyl-CoA carboxylase] phosphate phosphohydrolase | H2O + [Acetyl-CoA carboxylase] phosphate <-> Phosphate + H+ + [Acetyl-CoA carboxylase] | cytosol_0 | 3.1.3.44 | kb|g.472.peg.3448 | -
rxn01282_c0: D-Glycerate-2-phosphate phosphohydrolase | H2O + 2-Phospho-D-glycerate <-> Phosphate + Glycerate | cytosol_0 | 3.1.3.20 | kb|g.472.peg.929 | -
rxn00137_c0: Adenosine 3 5 bisphosphate 3 phosphohydrolase | H2O + Adenosine 3-5-bisphosphate -> Phosphate + AMP | cytosol_0 | 3.1.3.7 | kb|g.472.peg.2603 | -
rxn08470_c0: FMNH2-dependent monooxygenase (butanesulfonate) | O2 + FMNH2 + butanesulfonate -> H2O + FMN + H+ + Sulfite + Butanal | cytosol_0 | 1.14.14.5 | kb|g.472.peg.4969 | -
rxn02737_c0: UDPglucosamine 4-epimerase | UDP-glucosamine <-> UDP-galactosamine | cytosol_0 | 5.1.3.16 | kb|g.472.peg.2240 or kb|g.472.peg.2004 or kb|g.472.peg.1558 | -
rxn01103_c0: 3-Phospho-D-glyceroyl phosphate phosphohydrolase | H2O + 1,3-Bisphospho-D-glycerate -> Phosphate + H+ + 3-Phosphoglycerate | cytosol_0 | 3.6.1.7 | kb|g.472.peg.3651 | -
rxn02187_c0: 2-Acetolactate methylmutase | ALCTT <-> 2-Oxo-3-hydroxyisovalerate | cytosol_0 | 5.4.99.3 | kb|g.472.peg.4269 | -
rxn01754_c0: ATP:erythritol 4-phosphotransferase | ATP + Phycite <-> ADP + D-Erythritol 4-phosphate | cytosol_0 | 2.7.1.27 | kb|g.472.peg.2360 | -
rxn05460_c0: 3-Oxooctodecanoyl-ACP:malonyl-[acyl-carrier-protein] C-acyltransferase (decarboxylating) | hexadecanoyl-acp + Malonyl-acyl-carrierprotein- -> CO2 + ACP + 3-Oxooctodecanoyl-ACP | cytosol_0 | 2.3.1.0 | (kb|g.472.peg.5497 or kb|g.472.peg.1059 or kb|g.472.peg.4738) and (kb|g.472.peg.533) | -
rxn05461_c0: 3-Hydroxyoctodecanoyl-ACP:NADP+ oxidoreductase | NADPH + H+ + 3-Oxooctodecanoyl-ACP <-> NADP + 3-Hydroxyoctodecanoyl-ACP | cytosol_0 | 1.1.1.0 | kb|g.472.peg.3629 or kb|g.472.peg.4987 or kb|g.472.peg.1317 or kb|g.472.peg.2812 or kb|g.472.peg.3715 or kb|g.472.peg.3035 or kb|g.472.peg.999 or kb|g.472.peg.5260 or kb|g.472.peg.1952 or kb|g.472.peg.2541 or kb|g.472.peg.4114 or kb|g.472.peg.5535 | -
rxn02614_c0: UDPglucose:gibberellin 2-O-beta-D-glucosyltransferase | UDP-glucose + Gibberellin <-> UDP + Gibberellin 2-O-beta-D-glucoside | cytosol_0 | 2.4.1.176 | kb|g.472.peg.3476 | -
rxn10313_c0: isopentadecanoyl-lipoteichoic acid synthesis (n=24), linked, N-acetylglucosamine substituted | 24 UDP-N-acetylglucosamine + Isopentadecanoyllipoteichoic acid (n=24), linked, unsubstituted <-> 24 UDP + Isopentadecanoyllipoteichoic acid (n=24), linked, N-acetyl-D-glucosamine | cytosol_0 | 2.7.8.- | kb|g.472.peg.694 or kb|g.472.peg.3332 | -
rxn04132_c0: rxn04132 | H2O + 5-Hydroxyisourate -> CO2 + H+ + (R)-Allantoin | cytosol_0 | - | unknown gene | -
rxn02576_c0: ATP:viomycin O-phosphotransferase | ATP + Viomycin <-> ADP + H+ + O-Phosphoviomycin | cytosol_0 | 2.7.1.103 | kb|g.472.peg.774 | -
rxn12188_c0: rxn12188 | H2O + D-fructose-1-phosphate <-> Phosphate + D-Fructose | cytosol_0 | 3.1.3.-, 3.1.3.68 | kb|g.472.peg.542 | -
rxn00547_c0: ATP:D-fructose 6-phosphotransferase | ATP + D-Fructose <-> ADP + H+ + D-fructose-6-phosphate | cytosol_0 | 2.7.1.1, 2.7.1.4 | kb|g.472.peg.971 | -
rxn04043_c0: ADP:D-fructose-6-phosphate 1-phosphotransferase | ADP + D-fructose-6-phosphate <-> AMP + 2 H+ + D-fructose-1,6-bisphosphate | cytosol_0 | 2.7.1.146 | kb|g.472.peg.5557 or kb|g.472.peg.2709 | -
rxn00559_c0: D mannose 6 phosphate aldose ketose isomerase | D-mannose-6-phosphate <-> D-fructose-6-phosphate | cytosol_0 | 5.3.1.8 | kb|g.472.peg.1695 or kb|g.472.peg.4331 or kb|g.472.peg.2012 | -
rxn00558_c0: D glucose 6 phosphate aldose ketose isomerase | D-glucose-6-phosphate <-> D-fructose-6-phosphate | cytosol_0 | 5.3.1.9 | kb|g.472.peg.4508 or kb|g.472.peg.468 | -
rxn00550_c0: beta D fructose 2 6 bisphosphate 2 phosphohydrolase | H2O + D-Fructose 2,6-bisphosphate <-> Phosphate + 2 H+ + D-fructose-6-phosphate | cytosol_0 | 3.1.3.46 | kb|g.472.peg.4413 | -
rxn00223_c0: D glucose aldose ketose isomerase | D-Glucose <-> D-Fructose | cytosol_0 | 5.3.1.5 | kb|g.472.peg.4508 or kb|g.472.peg.468 | -
rxn08840_c0: Lysophospholipase L2 (2-acylglycerophosphoethanolamine, n-C14:1) | H2O + 2-Acyl-sn-glycero-3-phosphoethanolamine tetradec-7-enoyl -> H+ + Glycerophosphoethanolamine + tetradecenoate | cytosol_0 | 3.1.1.5 | kb|g.472.peg.4645 | -
rxn06197_c0: ATP:protein-L-histidine N(pi)-phosphotransferase | ATP + Protein histidine <-> ADP + H+ + Protein N-pros-phosphohistidine | cytosol_0 | 2.7.13.1 | kb|g.472.peg.799 | -
rxn10310_c0: isoheptadecanoyl-lipoteichoic acid synthesis (n=24), linked, N-acetylglucosamine substituted | 24 UDP-N-acetylglucosamine + Isoheptadecanoyllipoteichoic acid (n=24), linked, unsubstituted <-> 24 UDP + Isoheptadecanoyllipoteichoic acid (n=24), linked, N-acetyl-D-glucosamine | cytosol_0 | 2.7.8.- | kb|g.472.peg.3332 or kb|g.472.peg.694 | -
rxn02117_c0: UDPglucose:trans-4-hydroxycinnamate 4-O-beta-D-glucosyltransferase | UDP-glucose + 4-Coumarate <-> UDP + 4-O-beta-D-Glucosyl-4-hydroxycinnamate | cytosol_0 | 2.4.1.126 | kb|g.472.peg.3463 or kb|g.472.peg.5435 | -
rxn03380_c0: L-Serine hydro-lyase (adding homocysteine) | L-Serine + Selenohomocysteine <-> H2O + Selenocystathionine | cytosol_0 | 4.2.1.22 | kb|g.472.peg.3039 or kb|g.472.peg.2044 | -
rxn05247_c0: FACOAL140(ISO) | ATP + CoA + fa1 -> PPi + AMP + fa1coa | cytosol_0 | 6.2.1.3 | kb|g.472.peg.4616 or kb|g.472.peg.4364 or kb|g.472.peg.4315 or kb|g.472.peg.4377 or kb|g.472.peg.1917 or kb|g.472.peg.3501 or kb|g.472.peg.3041 or kb|g.472.peg.1435 or kb|g.472.peg.3697 or kb|g.472.peg.1075 or kb|g.472.peg.1417 or kb|g.472.peg.3993 or kb|g.472.peg.3375 or kb|g.472.peg.4521 or kb|g.472.peg.3093 or kb|g.472.peg.1179 | -
rxn06193_c0: Protein arginine iminohydrolase | H2O + L-Arginyl-protein <-> NH3 + Protein L-citrulline | cytosol_0 | 3.5.3.15 | kb|g.472.peg.5319 | -
rxn02693_c0: Dimethylallyl-diphosphate:aspulvinone-E dimethylallyltransferase | 2 DMAPP + Aspulvinone E <-> 2 PPi + 2 H+ + Aspulvinone H | cytosol_0 | 2.5.1.35 | kb|g.472.peg.3739 | -
rxn06750_c0: rxn06750 | CMP-N-acetylneuraminate + GM2 <-> CMP + H+ + GD2 | cytosol_0 | 2.4.99.8 | kb|g.472.peg.244 | -
rxn11599_c0: rxn11599 | H+ + Benzylpenicilloic acid <-> H2O + Penicillin G | cytosol_0 | 3.5.2.6 | kb|g.472.peg.680 or kb|g.472.peg.2698 or kb|g.472.peg.695 | -
rxn11590_c0: Dolichyl-phosphate-D-mannose:protein O-D-mannosyltransferase | Protein serine + Dolichyl phosphate D-mannose <-> Dolichyl phosphate + O-D-Mannosylprotein | cytosol_0 | 2.4.1.109 | kb|g.472.peg.2789 | -
rxn08469_c0: FMNH2-dependent monooxygenase (ethanesulfonate) | O2 + FMNH2 + ethanesulfonate -> H2O + FMN + H+ + Acetaldehyde + Sulfite | cytosol_0 | - | kb|g.472.peg.4969 | -
rxn03892_c0: PPTT | Isopentenyldiphosphate + pendp -> PPi + H+ + all-trans-Hexaprenyl diphosphate | cytosol_0 | 2.5.1.-, 2.5.1.33 | kb|g.472.peg.2515 | -
rxn03891_c0: trans-hexaprenyltranstransferase | Isopentenyldiphosphate + all-trans-Hexaprenyl diphosphate -> PPi + H+ + all-trans-Heptaprenyl diphosphate | cytosol_0 | 2.5.1.-, 2.5.1.30 | kb|g.472.peg.2515 | -
rxn12008_c0: rxn12008 | Isopentenyldiphosphate + all-trans-Heptaprenyl diphosphate -> PPi + H+ + Farnesylfarnesylgeraniol | cytosol_0 | 2.5.1.- | kb|g.472.peg.2515 | -
rxn05028_c0: E octaprenyl diphosphate isopentenyl diphosphate octaprenyltranstransferase | Isopentenyldiphosphate + Farnesylfarnesylgeraniol -> PPi + H+ + Solanesyl diphosphate | cytosol_0 | 2.5.1.-, 2.5.1.84, 2.5.1.85 | kb|g.472.peg.2515 | -
rxn05445_c0: 4-methyl-trans-pent-2-enoyl-ACP:NAD+ oxidoreductase (A-specific) | NADH + H+ + 4-methyl-trans-pent-2-enoyl-ACP -> NAD + 4-methyl-pentanoyl-ACP | cytosol_0 | 1.3.1.0 | kb|g.472.peg.2484 or kb|g.472.peg.1683 or kb|g.472.peg.3599 | -
rxn05413_c0: 4-methyl-pentanoyl-ACP:malonyl-[acyl-carrier-protein] C-acyltransferase (decarboxylating) | Malonyl-acyl-carrierprotein- + 4-methyl-pentanoyl-ACP -> CO2 + ACP + 6-methyl-3-oxo-heptanoyl-ACP | cytosol_0 | 2.3.1.0 | (kb|g.472.peg.5497 or kb|g.472.peg.4738 or kb|g.472.peg.1059) and (kb|g.472.peg.533) | -
rxn05414_c0: 6-methyl-3-oxo-heptanoyl-ACP:NADP+ oxidoreductase | NADPH + H+ + 6-methyl-3-oxo-heptanoyl-ACP <-> NADP + 6-methyl-3-hydroxy-heptanoyl-ACP | cytosol_0 | 1.1.1.0 | kb|g.472.peg.2541 or kb|g.472.peg.5260 or kb|g.472.peg.999 or kb|g.472.peg.1952 or kb|g.472.peg.4114 or kb|g.472.peg.5535 or kb|g.472.peg.3629 or kb|g.472.peg.4987 or kb|g.472.peg.2812 or kb|g.472.peg.3715 or kb|g.472.peg.3035 or kb|g.472.peg.1317 | -
rxn05882_c0: 2 oxo acid carboxy lyase aldehyde forming | H+ + 2-Oxo acid <-> CO2 + RCHO | cytosol_0 | 4.1.1.1 | kb|g.472.peg.3702 | -
rxn05449_c0: 12-methyl-trans-tridec-2-enoyl-ACP:NAD+ oxidoreductase (A-specific) | NADH + H+ + 12-methyl-trans-tridec-2-enoyl-ACP -> NAD + 12-methyl-tridecanoyl-ACP | cytosol_0 | 1.3.1.0 | kb|g.472.peg.3599 or kb|g.472.peg.1683 or kb|g.472.peg.2484 | -
rxn05429_c0: 12-methyl-tridecanoyl-ACP:malonyl-[acyl-carrier-protein] C-acyltransferase (decarboxylating) | Malonyl-acyl-carrierprotein- + 12-methyl-tridecanoyl-ACP -> CO2 + ACP + 14-methyl-3-oxo-pentadecanoyl-ACP | cytosol_0 | 2.3.1.0 | (kb|g.472.peg.1059 or kb|g.472.peg.4738 or kb|g.472.peg.5497) and (kb|g.472.peg.533) | -
rxn05430_c0: 14-methyl-3-oxo-pentadecanoyl-ACP:NADP+ oxidoreductase | NADPH + H+ + 14-methyl-3-oxo-pentadecanoyl-ACP <-> NADP + 14-methyl-3-hydroxy-pentadecanoyl-ACP | cytosol_0 | 1.1.1.0 | kb|g.472.peg.3629 or kb|g.472.peg.4987 or kb|g.472.peg.1317 or kb|g.472.peg.2812 or kb|g.472.peg.3715 or kb|g.472.peg.3035 or kb|g.472.peg.5260 or kb|g.472.peg.999 or kb|g.472.peg.1952 or kb|g.472.peg.2541 or kb|g.472.peg.4114 or kb|g.472.peg.5535 | -
rxn06870_c0: [Protein]-L-serine epimerase | Protein serine <-> [Protein]-D-serine | cytosol_0 | 5.1.1.16 | kb|g.472.peg.2286 | -
rxn00743_c0: Glycerone phosphate phosphohydrolase (alkaline optimum) | H2O + Glycerone-phosphate -> Phosphate + Glycerone | cytosol_0 | 3.1.3.1, 3.1.3.2 | kb|g.472.peg.1886 or kb|g.472.peg.466 or kb|g.472.peg.2936 | -
rxn03236_c0: 4a-hydroxytetrahydrobiopterin hydro-lyase | 4a-Hydroxytetrahydrobiopterin <-> H2O + Dihydrobiopterin | cytosol_0 | 4.2.1.96 | kb|g.472.peg.1900 | -
rxn05252_c0: FACOAL170(ISO) | ATP + CoA + fa11 -> PPi + AMP + fa11coa | cytosol_0 | 6.2.1.3 | kb|g.472.peg.3041 or kb|g.472.peg.1435 or kb|g.472.peg.3697 or kb|g.472.peg.1075 or kb|g.472.peg.4364 or kb|g.472.peg.4315 or kb|g.472.peg.4616 or kb|g.472.peg.4377 or kb|g.472.peg.3501 or kb|g.472.peg.1917 or kb|g.472.peg.4521 or kb|g.472.peg.1179 or kb|g.472.peg.3093 or kb|g.472.peg.1417 or kb|g.472.peg.3993 or kb|g.472.peg.3375 | -
rxn02362_c0: cyclic 2,3-diphosphoglycerate synthase | ATP + DPG <-> ADP + Phosphate + H+ + cDPG | cytosol_0 | 4.6.1.- | kb|g.472.peg.2765 | -
rxn06728_c0: CMP N acetylneuraminate alpha N acetylneuraminyl 2 3 beta D galactoside alpha 2 8 N acetylneuraminyltransferase | CMP-N-acetylneuraminate + alpha-N-Acetylneuraminyl-2,3-beta-D-galactosyl-R <-> CMP + H+ + alpha-N-Acetylneuraminyl-2,8-alpha-N-acetylneuraminyl-2,3-beta-D- galactosyl-R | cytosol_0 | 2.4.99.8 | kb|g.472.peg.244 | -
rxn08808_c0: Lysophospholipase L1 (2-acylglycerophosphoethanolamine, n-C18:0) (periplasm) | H2O + H+ + L-2-Lysophosphatidylethanolamine -> Glycerophosphoethanolamine + ocdca | cytosol_0 | 3.1.1.5 | kb|g.472.peg.4645 | -
rxn12174_c0: UDPglucose:sinapate 4-O-beta-D-glucosyltransferase | UDP-glucose + Sinapate <-> UDP + 4-O-beta-D-Glucosyl-sinapate | cytosol_0 | 2.4.1.126 | kb|g.472.peg.5435 or kb|g.472.peg.3463 | -
rxn02199_c0: Acetyl-CoA:chloramphenicol O3-acetyltransferase | Acetyl-CoA + Chloramphenicol <-> CoA + Chloramphenicol 3-acetate | cytosol_0 | 2.3.1.28 | kb|g.472.peg.4748 | -
rxn03002_c0: S-Methyl-3-phospho-1-thio-D-glycerate phosphohydrolase | H2O + S-Methyl-3-phospho-1-thio-D-glycerate <-> Phosphate + H+ + S-Methyl-1-thio-D-glycerate | cytosol_0 | 3.1.3.14 | kb|g.472.peg.3283 or kb|g.472.peg.1594 | -
rxn02391_c0: Lysolecithin 2,3-acylmutase | 3-Lysolecithin <-> 2-Lysolecithin | cytosol_0 | 5.4.1.1 | kb|g.472.peg.3400 or kb|g.472.peg.775 | -
rxn10309_c0: stearoyl-lipoteichoic acid synthesis (n=24), linked, N-acetylglucosamine substituted | 24 UDP-N-acetylglucosamine + Stearoyllipoteichoic acid (n=24), linked, unsubstituted <-> 24 UDP + Stearoyllipoteichoic acid (n=24), linked, N-acetyl-D-glucosamine | cytosol_0 | 2.7.8.- | kb|g.472.peg.3332 or kb|g.472.peg.694 | -
rxn05249_c0: FACOAL150(ISO) | ATP + CoA + fa3 -> PPi + AMP + fa3coa | cytosol_0 | 6.2.1.3 | kb|g.472.peg.3501 or kb|g.472.peg.1917 or kb|g.472.peg.4377 or kb|g.472.peg.4364 or kb|g.472.peg.4315 or kb|g.472.peg.4616 or kb|g.472.peg.1075 or kb|g.472.peg.3697 or kb|g.472.peg.1435 or kb|g.472.peg.3041 or kb|g.472.peg.3375 or kb|g.472.peg.3993 or kb|g.472.peg.1417 or kb|g.472.peg.1179 or kb|g.472.peg.3093 or kb|g.472.peg.4521 | -
rxn06322_c0: ADP:alpha-D-aldose-1-phosphate adenylyltransferase | ADP + beta-L-Aldose 1-phosphate <-> Phosphate + H+ + ADP-aldose | cytosol_0 | 2.7.7.36 | kb|g.472.peg.922 | -
rxn06453_c0: UDP-alpha-D-glucose:glycogenin alpha-D-glucosyltransferase | UDP-glucose + Glycogenin <-> UDP + alpha-D-Glucosylglycogenin | cytosol_0 | 2.4.1.186 | kb|g.472.peg.2346 | -
rxn01241_c0: Dihydrolipoamide:NAD+ oxidoreductase | NAD + Dihydrolipoamide <-> NADH + H+ + Lipoamide | cytosol_0 | 1.8.1.4 | ((kb|g.472.peg.2444)) or ((kb|g.472.peg.2444)) | -
rxn06690_c0: UDPgalactose D galactosyl 1 4 beta D glucosyl R beta 1 3 galactosyltransferase | UDP-galactose + D-Galactosyl-1,4-beta-D-glucosyl-R <-> UDP + D-Galactosyl-1,3-beta-D-galactosyl-1,4-beta-D-glucosyl-R | cytosol_0 | 2.4.1.179 | kb|g.472.peg.3503 or kb|g.472.peg.1763 | -
rxn10315_c0: isohexadecanoyl-lipoteichoic acid synthesis (n=24), linked, N-acetylglucosamine substituted | 24 UDP-N-acetylglucosamine + Isohexadecanoyllipoteichoic acid (n=24), linked, unsubstituted <-> 24 UDP + Isohexadecanoyllipoteichoic acid (n=24), linked, N-acetyl-D-glucosamine | cytosol_0 | 2.7.8.- | kb|g.472.peg.3332 or kb|g.472.peg.694 | -
rxn08819_c0: Lysophospholipase L2 (2-acylglycerophosphotidate, n-C14:1) | H2O + 2-tetradec-7-enoyl-sn-glycerol 3-phosphate -> 2 H+ + Glycerol-3-phosphate + tetradecenoate | cytosol_0 | 3.1.1.5 | kb|g.472.peg.4645 | -
rxn08467_c0: FMNH2-dependent monooxygenase | O2 + FMNH2 + Isethionate -> H2O + FMN + H+ + Sulfite + Glycolaldehyde | cytosol_0 | 1.14.14.5 | kb|g.472.peg.4969 | -
rxn05447_c0: 8-methyl-trans-non-2-enoyl-ACP:NAD+ oxidoreductase (A-specific) | NADH + H+ + 8-methyl-trans-non-2-enoyl-ACP -> NAD + 8-methyl-nonanoyl-ACP | cytosol_0 | 1.3.1.0 | kb|g.472.peg.2484 or kb|g.472.peg.3599 or kb|g.472.peg.1683 | -
rxn05421_c0: 8-methyl-nonanoyl-ACP:malonyl-[acyl-carrier-protein] C-acyltransferase (decarboxylating) | Malonyl-acyl-carrierprotein- + 8-methyl-nonanoyl-ACP -> CO2 + ACP + 10-methyl-3-oxo-undecanoyl-ACP | cytosol_0 | 2.3.1.0 | (kb|g.472.peg.4738 or kb|g.472.peg.1059 or kb|g.472.peg.5497) and (kb|g.472.peg.533) | -
rxn05422_c0: 10-methyl-3-oxo-undecanoyl-ACP:NADP+ oxidoreductase | NADPH + H+ + 10-methyl-3-oxo-undecanoyl-ACP <-> NADP + 10-methyl-3-hydroxy-undecanoyl-ACP | cytosol_0 | 1.1.1.0 | kb|g.472.peg.2541 or kb|g.472.peg.999 or kb|g.472.peg.5260 or kb|g.472.peg.1952 or kb|g.472.peg.4114 or kb|g.472.peg.5535 or kb|g.472.peg.3629 or kb|g.472.peg.4987 or kb|g.472.peg.2812 or kb|g.472.peg.3035 or kb|g.472.peg.3715 or kb|g.472.peg.1317 | -
rxn03409_c0: Undecaprenyl-diphospho-N-acetylmuramoyl-(N-acetylglucosamine)- | ATP + NH3 + Undecaprenyl-diphospho-N-acetylmuramoyl--N-acetylglucosamine-L-ala-D-glu-meso-2-6-diaminopimeloyl-D-ala-D-ala -> ADP + Phosphate + H+ + Undecaprenyl-diphospho-N-acetylmuramoyl-(N-acetylglucosamine)-L-alanyl-D-glutaminyl-meso-2,6-diaminopimeloyl-D-alanyl-D-alanine | cytosol_0 | 6.3.1.2 | kb|g.472.peg.4906 | -
rxn10052_c0: adenylate kinase (Inorganic triphosphate) | AMP + Triphosphate <-> ADP + PPi | cytosol_0 | - | kb|g.472.peg.309 or kb|g.472.peg.5394 | -
rxn04133_c0: rxn04133 | H2O + 5-Hydroxyisourate -> CO2 + H+ + Allantoin | cytosol_0 | - | unknown gene | -
rxn12175_c0: hydroxycinnamoyl glucosyltransferase | UDP-glucose + H+ + 4-Coumarate <-> UDP + p-Coumaroyl-D-glucose | cytosol_0 | 2.4.1.126 | kb|g.472.peg.5435 or kb|g.472.peg.3463 | -
rxn10308_c0: myristoyl-lipoteichoic acid synthesis (n=24), linked, N-acetylglucosamine substituted | 24 UDP-N-acetylglucosamine + Myristoyllipoteichoic acid (n=24), linked, unsubstituted <-> 24 UDP + Myristoyllipoteichoic acid (n=24), linked, N-acetyl-D-glucosamine | cytosol_0 | 2.7.8.- | kb|g.472.peg.3332 or kb|g.472.peg.694 | -
rxn05464_c0: trans-Octodec-2-enoyl-ACP:NAD+ oxidoreductase (A-specific) | NADH + H+ + trans-Octodec-2-enoyl-ACP -> NAD + Octodecanoyl-ACP | cytosol_0 | 1.3.1.0 | kb|g.472.peg.1683 or kb|g.472.peg.3599 or kb|g.472.peg.2484 | -
rxn01923_c0: 2-Methylpropanoyl-CoA:oxygen 2,3-oxidoreductase | O2 + 2 Isobutyryl-CoA -> 2 H2O + 2 Methacrylyl-CoA | cytosol_0 | 1.3.99.2 | kb|g.472.peg.1848 | -
rxn06759_c0: rxn06759 | CMP-N-acetylneuraminate + GM1 <-> CMP + H+ + GD1b | cytosol_0 | 2.4.99.8 | kb|g.472.peg.244 | -
rxn10312_c0: isotetradecanoyl-lipoteichoic acid synthesis (n=24), linked, N-acetylglucosamine substituted | 24 UDP-N-acetylglucosamine + Isotetradecanoyllipoteichoic acid (n=24), linked, unsubstituted <-> 24 UDP + Isotetradecanoyllipoteichoic acid (n=24), linked, N-acetyl-D-glucosamine | cytosol_0 | 2.7.8.- | kb|g.472.peg.3332 or kb|g.472.peg.694 | -
rxn00905_c0: 2 dehydropantoate formaldehyde lyase 3 methyl 2 oxobutanoate forming | 2-Dehydropantoate <-> Formaldehyde + 3-Methyl-2-oxobutanoate | cytosol_0 | 2.1.2.11, 4.1.2.12 | kb|g.472.peg.3334 | -
rxn03618_c0: formaldehyde:NAD+ oxidoreductase (mycothiol-formylating) | NAD + Formaldehyde + Mycothiol <-> NADH + H+ + S-Formylmycothiol | cytosol_0 | 1.2.1.-, 1.2.1.66 | kb|g.472.peg.3113 | -
rxn08129_c0: Amylomaltase (maltohexaose) | Maltose + Maltohexaose <-> D-Glucose + Maltoheptaose | cytosol_0 | 2.4.1.25 | kb|g.472.peg.2229 | -
rxn11663_c0: 4-(phosphonooxy)threonine:NAD oxidoreductase | NAD + 4-(Phosphonooxy)-threonine <-> NADH + CO2 + 3-Amino-2-oxopropyl phosphate | cytosol_0 | 1.1.1.262 | kb|g.472.peg.2449 | -
rxn12225_c0: 2-octaprenylphenol hydroxylase | O2 + 2 2-Octaprenylphenol -> 2 2-Octaprenyl-6-hydroxyphenol | cytosol_0 | - | unknown gene | -
rxn08708_c0: LPS heptose kinase I (LPS core synthesis) | ATP + heptosyl-heptosyl-kdo2-lipidA -> phospho-heptosyl-heptosyl-kdo2-lipidA + ADP + 4 H+ | cytosol_0 | - | unknown gene | -
rxn08712_c0: heptosyltransferase III (LPS core synthesis) | phospho-heptosyl-heptosyl-kdo2-lipidA + ADP-L-glycero-D-manno-heptose -> heptosyl-phospho-heptosyl-heptosyl-kdo2-lipidA + ADP | cytosol_0 | - | unknown gene | -
rxn08709_c0: LPS heptose kinase II (LPS core synthesis) | heptosyl-phospho-heptosyl-heptosyl-kdo2-lipidA + ATP -> ADP + phospho-heptosyl-phospho-heptosyl-heptosyl-kdo2-lipidA + H+ | cytosol_0 | - | unknown gene | -
rxn08954_c0: 3-deoxy-D-manno-octulosonic acid transferase III (LPS core biosynthesis) | phospho-heptosyl-phospho-heptosyl-heptosyl-kdo2-lipidA + CMP-KDO -> H+ + CMP + kdo-phospho-heptosyl-phospho-heptosyl-heptosyl-kdo2-lipidA | cytosol_0 | - | unknown gene | -
rxn09225_c0: rhamnosyltransferase I (LPS core biosynthesis) | 4 H+ + dTDP-rhamnose + kdo-phospho-heptosyl-phospho-heptosyl-heptosyl-kdo2-lipidA -> inner core oligosaccharide lipid A + dTDP | cytosol_0 | - | unknown gene | -
rxn08618_c0: glucosyltransferase I (LPS core synthesis) | UDP-glucose + inner core oligosaccharide lipid A -> glucosyl-inner core oligosaccharide lipid A + 4 H+ + UDP | cytosol_0 | - | unknown gene | -
rxn08583_c0: galactosyltransferase I (LPS core synthesis) | glucosyl-inner core oligosaccharide lipid A + UDP-glucose -> galactosyl-glucosyl-inner core oligosaccharide lipid A + UDP | cytosol_0 | - | unknown gene | -
rxn08619_c0: glucosyltransferase II (LPS core synthesis) | galactosyl-glucosyl-inner core oligosaccharide lipid A + UDP-glucose -> glucosyl-galactosyl-glucosyl-inner core oligosaccharide lipid A + UDP | cytosol_0 | - | unknown gene | -
rxn08620_c0: glucosyltransferase III (LPS core synthesis) | UDP-glucose + glucosyl-galactosyl-glucosyl-inner core oligosaccharide lipid A -> glucosyl-glucosyl-galactosyl-glucosyl-inner core oligosaccharide lipid A + UDP | cytosol_0 | - | unknown gene | -
rxn08713_c0: heptosyltransferase IV (LPS core synthesis) | glucosyl-glucosyl-galactosyl-glucosyl-inner core oligosaccharide lipid A + ADP-L-glycero-D-manno-heptose -> ADP + core oligosaccharide lipid A | cytosol_0 | - | unknown gene | -
rxn05733_c0: O3 acetyl L serine thiosulfate 2 amino 2 carboxyethyltransferase reducing L cysteine forming | H2S2O3 + O-Acetyl-L-serine + trdrd -> Acetate + H+ + Sulfite + L-Cysteine + trdox | cytosol_0 | 2.5.1.47, 2.5.1.49 | kb|g.472.peg.379 or kb|g.472.peg.4973 or kb|g.472.peg.526 | -
rxn07438_c0: peptide-methionine:thioredoxin-disulfide S-oxidoreductase | H2O + trdox + Peptide-L-methionine <-> trdrd + Peptide-L-methionine (R)-S-oxide | cytosol_0 | 1.8.4.12 | kb|g.472.peg.2547 | -
rxn05256_c0: AMP sulfite thioredoxin disulfide oxidoreductaseadenosine 5 phosphosulfate forming | APS + trdrd -> AMP + H+ + Sulfite + trdox | cytosol_0 | 1.8.4.10 | kb|g.472.peg.1533 or kb|g.472.peg.5072 | -
rxn09296_c0: hydrogen peroxide reductase (thioredoxin) | H2O2 + trdrd -> 2 H2O + trdox | cytosol_0 | 1.11.1.- | kb|g.472.peg.3146 or kb|g.472.peg.2401 or kb|g.472.peg.2259 or kb|g.472.peg.4196 or kb|g.472.peg.5367 or kb|g.472.peg.3226 | -
rxn12158_c0: ADP:alpha-D-aldose-1-phosphate adenylyltransferase | ADP + Glucose-1-phosphate <-> Phosphate + ADPglucose | cytosol_0 | 2.7.7.36 | kb|g.472.peg.922 | -
rxn08615_c0: glycogen synthase (ADPGlc) | ADPglucose + glycogen(n-1) <-> ADP + Glycogen | cytosol_0 | 2.4.1.21 | kb|g.472.peg.5153 or kb|g.472.peg.2138 | -
rxn05740_c0: 1 4 alpha glucan branching enzyme | Phosphate + Glycogen <-> Glucose-1-phosphate + glycogen(n-1) | cytosol_0 | - | kb|g.472.peg.2961 or kb|g.472.peg.1592 | -
rxn06672_c0: biotin-carboxyl-carrier-protein:carbon-dioxide ligase (ADP-forming) | ATP + H2CO3 + Holo-[carboxylase] <-> ADP + Phosphate + H+ + Carboxybiotin-carboxyl-carrier protein | cytosol_0 | 6.3.4.14 | (kb|g.472.peg.1457) and (kb|g.472.peg.1797) | -
rxn06673_c0: Acetyl-CoA:carbon-dioxide ligase (ADP-forming) | Acetyl-CoA + Carboxybiotin-carboxyl-carrier protein -> Malonyl-CoA + Holo-[carboxylase] | cytosol_0 | 6.4.1.2 | (kb|g.472.peg.1820) and (kb|g.472.peg.4031) | -
rxn08971_c0: NADH dehydrogenase (menaquinone-8 & 0 protons) | NADH + H+ + Menaquinone 8 -> NAD + Menaquinol 8 | cytosol_0 | 1.6.5.3 | kb|g.472.peg.152 or kb|g.472.peg.2151 or kb|g.472.peg.856 or kb|g.472.peg.1938 or kb|g.472.peg.2938 or kb|g.472.peg.2577 or kb|g.472.peg.2111 or kb|g.472.peg.3206 | -
rxn08527_c0: fumarate reductase | Fumarate + Menaquinol 8 <-> Succinate + Menaquinone 8 | cytosol_0 | 1.3.99.1 | ((kb|g.472.peg.3923 or kb|g.472.peg.2407 or kb|g.472.peg.676)) or ((kb|g.472.peg.3923 or kb|g.472.peg.676 or kb|g.472.peg.2407) and (kb|g.472.peg.1817)) | -
rxn08528_c0: fumarate reductase | Fumarate + 2-Demethylmenaquinol 8 <-> Succinate + 2-Demethylmenaquinone 8 | cytosol_0 | 1.3.99.1 | ((kb|g.472.peg.3923 or kb|g.472.peg.2407 or kb|g.472.peg.676)) or ((kb|g.472.peg.3923 or kb|g.472.peg.676 or kb|g.472.peg.2407) and (kb|g.472.peg.1817)) | -
rxn08976_c0: quinone reductase | NADH + H+ + 2-Demethylmenaquinone 8 -> NAD + 2-Demethylmenaquinol 8 | cytosol_0 | 1.6.5.2, 1.6.5.3 | kb|g.472.peg.856 or kb|g.472.peg.152 or kb|g.472.peg.2151 or kb|g.472.peg.2577 or kb|g.472.peg.2111 or kb|g.472.peg.3206 or kb|g.472.peg.1938 or kb|g.472.peg.2938 | -
rxn08979_c0: quinone reductase | NADPH + H+ + 2-Demethylmenaquinone 8 -> NADP + 2-Demethylmenaquinol 8 | cytosol_0 | 1.6.5.2, 1.6.99.6 | kb|g.472.peg.2824 or kb|g.472.peg.2740 or kb|g.472.peg.2545 | -
rxn08657_c0: Glycolate oxidase | Glycolate + 2-Demethylmenaquinone 8 -> Glyoxalate + 2-Demethylmenaquinol 8 | cytosol_0 | - | (kb|g.472.peg.3703) and (kb|g.472.peg.3771) and (kb|g.472.peg.1340) | -
rxn10094_c0: S-adenosylmethione:2-demethylmenaquinone methyltransferase | 2-Demethylmenaquinone 8 + S-Adenosyl-L-methionine -> Menaquinone 8 + S-Adenosyl-homocysteine + H+ | cytosol_0 | - | unknown gene | -
rxn08336_c0: dihydroorotic acid (menaquinone-8) | S-Dihydroorotate + Menaquinone 8 -> Orotate + Menaquinol 8 | cytosol_0 | 1.3.3.1 | kb|g.472.peg.1441 | -
rxn08978_c0: NADPH Quinone Reductase (Menaquinone-8) | NADPH + H+ + Menaquinone 8 -> NADP + Menaquinol 8 | cytosol_0 | 1.6.99.6 | kb|g.472.peg.2545 or kb|g.472.peg.2824 or kb|g.472.peg.2740 | -
rxn08656_c0: Glycolate oxidase | Glycolate + Menaquinone 8 -> Glyoxalate + Menaquinol 8 | cytosol_0 | - | (kb|g.472.peg.3703) and (kb|g.472.peg.3771) and (kb|g.472.peg.1340) | -